Helicobacter pylori 26695 (Tharos-ux/miscoto_tp): Biotin metabolism
Organism: Helicobacter pylori 26695
19 reactions and 10 genes.

reaction | equation | compartment | EC | gene rule | PMID
AOXSr: 8-amino-7-oxononanoate synthase | H+ + L-alanine + Pimeloyl-CoA ⇌ CoA + CO2 + 8-Amino-7-oxononanoate | cytosol | 2.3.1.47 | 0000000.0.peg.626 | -
AMAOTr: adenosylmethionine-8-amino-7-oxononanoate transaminase | 8-Amino-7-oxononanoate + S-Adenosyl-L-methionine ⇌ S-Adenosyl-4-methylthio-2-oxobutanoate + 7,8-Diaminononanoate | cytosol | 2.6.1.62 | 0000000.0.peg.1015 | -
DBTS: dethiobiotin synthase | CO2 + ATP + 7,8-Diaminononanoate → 3 H+ + phosphate + ADP + Dethiobiotin | cytosol | 6.3.3.3 | 0000000.0.peg.30 | -
BTS4: Biotin synthase | S-Adenosyl-L-methionine + Dethiobiotin + Sulfur → H+ + 5-Deoxyadenosine + Biotin + L-methionine | cytosol | 2.8.1.6 | 0000000.0.peg.1471 | -
AOXSr2: 8-amino-7-oxononanoate synthase (pimeloyl-ACP) | H+ + L-alanine + Pimeloyl-ACP ⇌ acyl carrier protein + CO2 + 8-Amino-7-oxononanoate | cytosol | 2.3.1.47 | 85962.8.peg.591 | -
BACCLi: biotin-[acetyl-CoA-carboxylase] ligase, irreversible | Diphosphate + Biotinyl-5'-AMP → H+ + ATP + Biotin | cytosol | 6.2.1.11, 6.3.4.9, 6.3.4.10, 6.3.4.11, 6.3.4.15 | 0000000.0.peg.1192 | -
BSORx: Biotin sulfoxide reductase | H+ + NADH + d-biotin d-sulfoxide → H2O + NAD+ + Biotin | cytosol | 1.-.-.- | 0000000.0.peg.421 | -
BSORy: Biotin sulfoxide reductase | H+ + NADPH + d-biotin d-sulfoxide → NADP+ + H2O + Biotin | cytosol | 1.-.-.- | 0000000.0.peg.421 | -
BTNCLi: biotin-carboxyl-carrier-protein:carbon-dioxide ligase (ADP-forming) | ATP + Bicarbonate + Holocarboxylase (biotin covalent bound to Lys residue of apoC) → H+ + phosphate + ADP + Carboxybiotin-carboxyl-carrier protein | cytosol | - | 0000000.0.peg.1192 and 0000000.0.peg.382 and 0000000.0.peg.383 | -
MALCOAMT: Malonyl-CoA methyltransferase BioC | Malonyl-CoA + S-Adenosyl-L-methionine → S-Adenosyl-L-homocysteine + Malonyl-CoA methyl ester | cytosol | 2.1.1.197 | - | -
MALCOACD: Malonyl-CoA condensation catalyzed by FabH | H+ + Malonyl-[acyl-carrier protein] + Malonyl-CoA methyl ester → CoA + 3-ketoglutaryl-ACP methyl ester + CO2 | cytosol | - | 85962.8.peg.1242 | -
3OAACPR1: 3-ketoacyl-ACP-reductase (FabG) | H+ + NADPH + 3-ketoglutaryl-ACP methyl ester → NADP+ + 3-hydroxyglutaryl-ACP methyl ester | cytosol | - | 85962.8.peg.1242 | -
3HACPR1: 3-hydroxyacyl-ACP-dehydratase (FabZ) | 3-hydroxyglutaryl-ACP methyl ester → H2O + Enoylglutaryl-ACP methyl ester | cytosol | - | 85962.8.peg.1242 | -
EACPR1: Enoyl-ACP-reductase (FabI) | H+ + NADPH + Enoylglutaryl-ACP methyl ester → NADP+ + Glutaryl-ACP methyl ester | cytosol | - | 85962.8.peg.1242 | -
GACPCD: Glutaryl-ACP condensation catalyzed by FabB or FabF | H+ + Malonyl-[acyl-carrier protein] + Glutaryl-ACP methyl ester → acyl carrier protein + 3-ketopimeloyl-ACP methyl ester + CO2 | cytosol | - | 85962.8.peg.1242 | -
3OAACPR2: 3-ketoacyl-ACP-reductase (FabG) | H+ + NADPH + 3-ketopimeloyl-ACP methyl ester → NADP+ + 3-hydroxypimeloyl-ACP methyl ester | cytosol | - | 85962.8.peg.1242 | -
3HACPR2: 3-hydroxyacyl-ACP-dehydratase (FabZ) | 3-hydroxypimeloyl-ACP methyl ester → H2O + Enoylpimeloyl-ACP methyl ester | cytosol | - | 85962.8.peg.1242 | -
EACPR2: Enoyl-ACP-reductase (FabI) | H+ + NADPH + Enoylpimeloyl-ACP methyl ester → NADP+ + Pimeloyl-ACP methyl ester | cytosol | - | 85962.8.peg.1242 | -
PMACPME: Cleavage of ester from pimeloyl-ACP methyl ester (BioH) | H2O + Pimeloyl-ACP methyl ester → H+ + methanol + Pimeloyl-ACP | cytosol | 3.1.1.85 | - | -